Model Exported from COBRA Toolbox (emilpaulitz/PCM): diacylglycerol synthesis, chloroplast
Organism: an organism or community that the file does not name
5 reactions and 2 genes.

1. phosphatic acid phosphatase, EC 3.1.3.4
   H2O, water [chloroplast] + [GP1001] PA(16:0/16:0) [chloroplastMembrane] -> Orthophosphate [chloroplast] + [GL0201] DG(16:0/16:0) [chloroplastMembrane]
   Genes: ATIshikawa_3G46270 or ATIshikawa_5G64870
   Evidence: PMID 17652095

2. phosphatic acid phosphatase, EC 3.1.3.4
   H2O, water [chloroplast] + [GP1001] PA(18:1(9Z)/16:0), prokaryotic [chloroplastMembrane] -> Orthophosphate [chloroplast] + [GL0201] DG(18:1(9Z)/16:0), prokaryotic [chloroplastMembrane]
   Genes: ATIshikawa_3G46270 or ATIshikawa_5G64870
   Evidence: PMID 17652095

3. phosphatic acid phosphatase, EC 3.1.3.4
   H2O, water [chloroplast] + [GP1001] PA(16:0/18:2(9Z,12Z)), eukaryotic [chloroplastMembrane] -> Orthophosphate [chloroplast] + [GL0201] DG(16:0/18:2(9Z,12Z)), eukaryotic [chloroplastMembrane]
   Genes: ATIshikawa_3G46270 or ATIshikawa_5G64870
   Evidence: PMID 17652095

4. phosphatic acid phosphatase, EC 3.1.3.4
   H2O, water [chloroplast] + [GP1001] PA(18:2(9Z,12Z)/18:2(9Z,12Z)) [chloroplastMembrane] -> Orthophosphate [chloroplast] + [GL0201] DG(18:2(9Z,12Z)/18:2(9Z,12Z)) [chloroplastMembrane]
   Genes: ATIshikawa_3G46270 or ATIshikawa_5G64870
   Evidence: PMID 17652095

5. phosphatic acid phosphatase, EC 3.1.3.4
   H2O, water [chloroplast] + [GP1001] PA(18:1(9Z)_18:2(9Z,12Z)) [chloroplastMembrane] -> Orthophosphate [chloroplast] + [GL0201] DG(18:1(9Z)_18:2(9Z,12Z)) [chloroplastMembrane]
   Genes: ATIshikawa_3G46270 or ATIshikawa_5G64870
   Evidence: PMID 17652095

Genes: ATIshikawa_3G46270, ATIshikawa_5G64870